Vitamin B12 metabolism in Lactobacillus iners LactinV 11V1 d
Subsystem of AGORA2 Lactobacillus iners LactinV 11V1 d, a genome-scale metabolic model of Lactobacillus iners LactinV 11V1 d, version 2.01. It holds 7 reactions and 1 gene.
Reactions are grouped by the subsystem they have in other AGORA2 strains.

reaction | equation | compartment | EC | gene rule | PMID
ADCYRS: adenosylcobyric acid synthase (glutamine-hydrolysing) | Adenosyl cobyrinate diamide + 4 ATP + 4 L-glutamine + 4 Water -> adenosyl-cobyric acid + 4 ADP + 4 L-glutamate + 4 proton + 4 hydrogenphosphate | cytoplasm | 6.3.5.10 | 879300.3.363.peg | -
CBIAT: Cobinamide adenyltransferase | ATP + Cobinamide + proton <-> Adenosyl cobinamide + triphosphate(5-) | cytoplasm | 2.5.1.17 | - | -
ADOCBIK: Adenosyl cobinamide kinase | Adenosyl cobinamide + ATP -> Adenosyl cobinamide phosphate + ADP + proton | cytoplasm | 2.7.1.156 | - | -
ACBIPGT: Adenosyl cobinamide phosphate guanyltransferase | Adenosyl cobinamide phosphate + GTP + proton -> Adenosine-GDP-cobinamide + Diphosphate | cytoplasm | 2.7.1.156 | - | -
ADOCBLS: Adenosylcobalamin 5-phosphate synthase | Adenosine-GDP-cobinamide + N1-(alpha-D-ribosyl)-5,6-dimethylbenzimidazole -> Adenosylcobalamin + GMP + proton | cytoplasm | 3.1.3.73 | - | -
CPPPGO2: Oxygen Independent coproporphyrinogen-III oxidase | 2 S-Adenosyl-L-methionine + Coproporphyrinogen III -> 2 Carbon dioxide + 2 5-Deoxyadenosine + 2 L-methionine + Protoporphyrinogen IX | cytoplasm | 1.3.99.22 | - | -
RZ5PP: alpha-ribazole 5-phosphate phosphatase | N1-(5-Phospho-alpha-D-ribosyl)-5,6-dimethylbenzimidazole + Water -> hydrogenphosphate + N1-(alpha-D-ribosyl)-5,6-dimethylbenzimidazole | cytoplasm | 3.1.3.- | - | -